AGORA2 Cutibacterium acnes TypeIA2 P acn17: Alanine and aspartate metabolism
Organism: Cutibacterium acnes TypeIA2 P acn17
12 reactions and 15 genes.

1. L-alanine dehydrogenase, EC 1.4.1.1
   L-alanine + H2O + NAD+ → H+ + NADH + Ammonium + Pyruvate  (cytosol)
   Genes: 1114967.3.2322.peg or 1114967.3.2332.peg

2. D-alanine aminotransferase
   L-glutamate + Pyruvate ⇌ 2-Oxoglutarate + D-alanine  (cytosol)

3. Aspartate Transaminase, EC 2.6.1.1
   2-Oxoglutarate + L-aspartate ⇌ L-glutamate + Oxaloacetate  (cytosol)
   Genes: 1114967.3.910.peg or 1114967.3.911.peg

4. D-alanine--D-alanine ligase (EC 6.3.2.4)
   2 D-alanine + ATP → ADP + D-Alanyl-D-alanine + H+ + phosphate  (cytosol)

5. Alanine Racemase, EC 5.1.1.1
   L-alanine ⇌ D-alanine  (cytosol)
   Genes: 1114967.3.2344.peg

6. N-Acetyl-L-Aspartate Amidohydrolase, EC 3.5.1.15
   N-acetyl-L-aspartate(2-) + H2O → Acetate + L-aspartate  (cytosol)
   Genes: TIA2EST22_RS04925 or WP_002530476.1

7. Argininosuccinate Synthase, EC 6.3.4.5
   L-aspartate + ATP + L-citrulline → AMP + N(omega)-(L-Arginino)succinate + H+ + Diphosphate  (cytosol)
   Genes: 1114967.3.2246_23.peg

8. Argininosuccinate Lyase, EC 4.3.2.1
   N(omega)-(L-Arginino)succinate ⇌ L-arginine + Fumarate  (cytosol)
   Genes: 1114967.3.1409_26.peg or 1114967.3.2045_25.peg

9. Asparagine Synthase (Glutamine-Hydrolysing), EC 6.3.5.4
   L-aspartate + ATP + L-glutamine + H2O → AMP + L-asparagine + L-glutamate + H+ + Diphosphate  (cytosol)

10. L-Asparagine:hydroxylamine gamma-aspartyltransferase
   L-asparagine + H+ + Hydroxylamine ⇌ L-Aspartylhydroxamate + Ammonium  (cytosol)
   Genes: WP_002516561.1 or WP_032496889.1

11. L-Asparagine Amidohydrolase / Cyanoamino Acid Metabolism / Nitrogen Metabolism Ec:3.5.1.1 Ec:3.5.1.38
   L-asparagine + H2O → L-aspartate + Ammonium  (cytosol)
   Genes: 1114967.3.387_16.peg

12. L-aspartase, EC 4.3.1.1
   L-aspartate → Fumarate + Ammonium  (cytosol)
   Genes: TIA2EST22_RS00480 or WP_074323587.1

Genes: 1114967.3.2322.peg, 1114967.3.2332.peg, 1114967.3.2344.peg, 1114967.3.1409_26.peg, 1114967.3.2045_25.peg, 1114967.3.2246_23.peg, TIA2EST22_RS00480, WP_074323587.1, 1114967.3.910.peg, 1114967.3.911.peg, WP_002516561.1, WP_032496889.1, TIA2EST22_RS04925, WP_002530476.1, 1114967.3.387_16.peg